1196159.3 (emmamglass/PATHGENN): Cysteine and methionine metabolism
Organism: Listeria monocytogenes serotype 4b str. 81-0558
26 reactions and 31 genes.
The model file names no subsystems; reactions are grouped by the subsystem or pathway that their identifiers have in BiGG, VMH, KEGG or MetaCyc, so a group may be only a fragment of its pathway.
The model names genes by KEGG entries, such as lmo:lmo0238. These are probably homologs, not this organism's own genes.

reaction | equation | compartment | EC | gene rule | PMID
rxn27109_c: Serine Acetyltransferase | Acetyl-CoA + L-Serine <-> O-Acetyl-L-serine + CoA | cytosol | 2.3.1.30 | lmo:lmo0238 or mpl:Mpal_1220 | -
rxn32343_c: Cysteine Synthase | H2S + O-Acetyl-L-serine -> Acetate + L-Cysteine | cytosol | 2.5.1.47, 2.5.1.65 | lmf:LMOf2365_0234 | -
rxn34671_c: CGT | Mercaptopyruvate + L-Glutamate <-> L-Cysteine + 2-Oxoglutarate | cytosol | 2.6.1.1, 2.6.1.3 | lmf:LMOf2365_1926 or pfu:PF0522 | -
rxn33740_c: L-Cysteate:2-oxoglutarate aminotransferase | L-Cysteate + 2-Oxoglutarate <-> 3-Sulfopyruvate + L-Glutamate | cytosol | 2.6.1.1 | lmf:LMOf2365_1926 or pfu:PF0522 | -
rxn33295_c: 3-Sulfino-L-Alanine:2-Oxoglutarate Aminotransferase | 3-Sulfinoalanine + 2-Oxoglutarate <-> 3-Sulfinopyruvate + L-Glutamate | cytosol | 2.6.1.1 | lmf:LMOf2365_1926 or pfu:PF0522 | -
rxn32249_c: 2-keto-4-methylthiobutyrate transamination | 4-methylthio 2-oxobutyrate + L-Glutamate <-> 2-Oxoglutarate + L-Methionine | cytosol | 2.6.1.5, 2.6.1.57 | lmf:LMOf2365_0306 or mdv:C5Q96_00430 | -
rxn35345_c: 5-Methyltetrahydrofolate:L-homocysteine S-methyltransferase | 5-Methyltetrahydrofolate + Homocysteine <-> L-Methionine + Tetrahydrofolate | cytosol | 2.1.1.13 | daa:AKL17_2636 or sagr:SAIL_20510 | -
rxn06077_c: L-methionine:oxidized-thioredoxin S-oxidoreductase | H2O + L-Methionine + trdox <-> L-Methionine S-oxide + trdrd | cytosol | 1.8.4.13, 1.8.4.14 | lmf:LMOf2365_1617 | -
rxn28979_c: Methionine Adenosyltransferase | H2O + ATP + L-Methionine -> Phosphate + PPi + S-Adenosyl-L-methionine + H+ | cytosol | 2.5.1.6 | lmf:LMOf2365_1688 | -
rxn35283_c: DNA (cytosine-5-)-methyltransferase | DNA cytosine + S-Adenosyl-L-methionine <-> DNA 5-methylcytosine + S-Adenosyl-homocysteine + H+ | cytosol | 2.1.1.37 | ank:AnaeK_3948 or lmf:LMOf2365_0327 | -
rxn00143_c: S-Adenosyl-L-homocysteine homocysteinylribohydrolase | H2O + S-Adenosyl-homocysteine <-> S-Ribosylhomocysteine + Adenine | cytosol | 3.2.2.9 | lmf:LMOf2365_1513 | -
rxn30734_c: 5'-methylthioadenosine nucleosidase | 5-Methylthioadenosine + H2O <-> 5-Methylthio-D-ribose + Adenine | cytosol | 3.2.2.16, 3.2.2.9 | lmf:LMOf2365_1513 | -
rxn01022_c: S-Methyl-5'-Thioadenosine:Phosphate S-Methyl-5-Thio-Alpha-D-Ribosyl-Transferase | methylthioribose-1-phosphate + Adenine -> Phosphate + 5-Methylthioadenosine | cytosol | 2.4.2.28 | thef:E1B22_09150 | -
rxn14169_c: S-(5-deoxy-D-ribos-5-yl)-L-homocysteine homocysteine-lyase[(4S)-4,5-dihydroxypentan-2,3-dione-forming] | S-Ribosylhomocysteine -> N-(3-Oxododecanoyl)homoserine lactone + Homocysteine | cytosol | 4.4.1.21 | lmf:LMOf2365_1306 | -
rxn35284_c: 5-Methyltetrahydropteroyltriglutamate---Homocysteine S-Methyltransferase | Homocysteine + 5-Methyltetrahydropteroyltri-L-glutamate -> L-Methionine + Tetrahydropteroyltri-L-glutamate | cytosol | 2.1.1.14 | lmog:BN389_17090 or lmf:LMOf2365_0862 | -
rxn33298_c: O-Acetyl-L-Homoserine Succinate-Lyase (Adding Cysteine) | O-Acetyl-L-homoserine + L-Cysteine -> Acetate + H+ + Cystathionine | cytosol | 2.5.1.48 | lmf:LMOf2365_1704 | -
rxn28045_c: O-Succinylhomoserine (Thiol)-Lyase | L-Cysteine + O-Succinyl-L-homoserine -> (2R)-2-azaniumyl-4-{[(2R)-2-azaniumyl-2-carboxylatoethyl]sulfanyl}butanoate + Succinate + H+ | cytosol | 2.5.1.48, 4.2.99.9 | lmf:LMOf2365_1704 | -
rxn30634_c: Beta-cystathionase | H2O + (2R)-2-azaniumyl-4-{[(2R)-2-azaniumyl-2-carboxylatoethyl]sulfanyl}butanoate -> NH3 + Pyruvate + Homocysteine | cytosol | 4.4.1.8 | fia:NA23_01565 or lmf:LMOf2365_1703 or lmf:LMOf2365_2341 | -
rxn01735_c: L-Cystine L-Cysteine-Lyase (Deaminating) | L-Cystine + H2O <-> Thiocysteine + NH3 + Pyruvate | cytosol | 4.4.1.1, 4.4.1.8 | fia:NA23_01565 or lmf:LMOf2365_1703 or lmf:LMOf2365_2341 | -
rxn33352_c: L-Cysteine Hydrogen-Sulfide-Lyase (Deaminating; Pyruvate-Forming) | H2O + L-Cysteine -> H2S + NH3 + Pyruvate + H+ | cytosol | 4.1.99.1, 4.4.1.1, 4.4.1.28 | fia:NA23_01565 or lmf:LMOf2365_1703 or lmf:LMOf2365_2341 | -
rxn35281_c: O-Acetyl-L-Homoserine:Hydrogen Sulfide S-(3-Amino-3-Carboxypropyl)Transferase | H2S + O-Acetyl-L-homoserine -> Acetate + Homocysteine | cytosol | 2.5.1.49, 4.2.99.10 | lmf:LMOf2365_0624 or tpi:TREPR_0229 | -
rxn33981_c: Homoserine O-Succinyltransferase | Succinyl-CoA + L-Homoserine -> CoA + O-Succinyl-L-homoserine | cytosol | 2.3.1.46 | lmf:LMOf2365_0623 | -
rxn27994_c: METBALT-RXN | O-Succinyl-L-homoserine + H2O -> NH3 + Succinate + H+ + 2-Oxobutyrate | cytosol | 2.5.1.48, 4.3.1.- | lmf:LMOf2365_1704 | -
rxn01303_c: Acetyl-CoA:L-homoserine O-acetyltransferase | Acetyl-CoA + L-Homoserine -> CoA + O-Acetyl-L-homoserine | cytosol | 2.3.1.31 | lmf:LMOf2365_0623 | -
rxn02228_c: 3-Mercaptolactate:NAD+ oxidoreductase | 3-Mercaptolactate + NAD <-> NADH + H+ + Mercaptopyruvate | cytosol | 1.1.1.27 | tvu:AB849_006125 or lmf:LMOf2365_1553 or lmo:lmo0210 or lmf:LMOf2365_1691 | -
rxn00426_c: L-Serine hydro-lyase (deaminating) | L-Serine <-> Dehydroalanine + H2O | cytosol | 4.3.1.17 | lmn:LM5578_2015 or lmf:LMOf2365_1840 | -

Genes: lmf:LMOf2365_1926, pfu:PF0522, lmf:LMOf2365_1704, lmf:LMOf2365_1306, daa:AKL17_2636, sagr:SAIL_20510, lmo:lmo0238, mpl:Mpal_1220, lmog:BN389_17090, lmf:LMOf2365_0862, ank:AnaeK_3948, lmf:LMOf2365_0327, lmf:LMOf2365_0623, fia:NA23_01565, lmf:LMOf2365_1703, lmf:LMOf2365_2341, tvu:AB849_006125, lmf:LMOf2365_1553, lmo:lmo0210, lmf:LMOf2365_1691, lmf:LMOf2365_0306, mdv:C5Q96_00430, lmf:LMOf2365_1617, lmf:LMOf2365_0624, tpi:TREPR_0229, lmf:LMOf2365_1513, thef:E1B22_09150, lmn:LM5578_2015, lmf:LMOf2365_1840, lmf:LMOf2365_0234, lmf:LMOf2365_1688